Cardiolipin Biosynthesis CL(a-13:0/14:0/16:0/18:2(9Z,11Z)) (SMP0309297)

Organism: Mus musculus
Category: Metabolite Pathway / Metabolic

Description
Cardiolipin (CL) is an important component of the inner mitochondrial membrane where it constitutes about 20% of the total lipid composition. It is essential for the optimal function of numerous enzymes that are involved in mitochondrial energy metabolism (Wikipedia). Cardiolipin biosynthesis occurs mainly in the mitochondria, but there also exists an alternative synthesis route for CDP-diacylglycerol that takes place in the endoplasmic reticulum. This second route may supplement this pathway. All membrane-localized enzymes are coloured dark green in the image. First, dihydroxyacetone phosphate (or glycerone phosphate) from glycolysis is used by the cytosolic enzyme glycerol-3-phosphate dehydrogenase [NAD(+)] to synthesize sn-glycerol 3-phosphate. Second, the mitochondrial outer membrane enzyme glycerol-3-phosphate acyltransferase esterifies an acyl-group to the sn-1 position of sn-glycerol 3-phosphate to form 1-acyl-sn-glycerol 3-phosphate (lysophosphatidic acid or LPA). Third, the enzyme 1-acyl-sn-glycerol-3-phosphate acyltransferase converts LPA into phosphatidic acid (PA or 1,2-diacyl-sn-glycerol 3-phosphate) by esterifying an acyl-group to the sn-2 position of the glycerol backbone. PA is then transferred to the inner mitochondrial membrane to continue cardiolipin synthesis. Fourth, magnesium-dependent phosphatidate cytidylyltransferase catalyzes the conversion of PA into CDP-diacylglycerol. Fifth, CDP-diacylglycerol--glycerol-3-phosphate 3-phosphatidyltransferase synthesizes phosphatidylglycerophosphate (PGP). Sixth, phosphatidylglycerophosphatase and protein-tyrosine phosphatase dephosphorylates PGP to form phosphatidylglycerol (PG). Last, cardiolipin synthase catalyzes the synthesis of cardiolipin by transferring a phosphatidyl group from a second CDP-diacylglycerol to PG. It requires a divalent metal cation cofactor.

References
PMID 3027100, PMID 3755721, PMID 3015943, PMID 1721057, PMID 16682971, PMID 16141072